Streptomycin biosynthesis in Anaeromyxobacter sp. (strain Fw109-5)
Subsystem of Path2Models BMID000000140446, a genome-scale metabolic model of Anaeromyxobacter sp. (strain Fw109-5). It holds 6 reactions and 12 genes.
The model assigns no subsystems; reactions are grouped by the KEGG pathway of their KEGG reaction, so a group may be only a fragment of its pathway. Arrows are two-way because the pipeline did not curate directions.

reaction | equation | compartment | EC | gene rule | PMID
MNXR2720_i: ATP:D-glucose 6-phosphotransferase | H(+) + beta-D-glucose 6-phosphate(2-) + ADP <=> ATP + D-glucopyranose | intracellular | 2.7.1.1, 2.7.1.2 | Anae109_0167 | -
MNXR60386_i: 1D-myo-inositol-3-phosphate lyase (isomerizing) | beta-D-glucose 6-phosphate(2-) <=> 1D-myo-inositol 3-phosphate(2-) | intracellular | 5.5.1.4 | Anae109_2277 or Anae109_4291 or MetaCyc_GHMT_2299_MONOMER or MetaCyc_GHMT_4345_MONOMER | -
MNXR3546_i: 1D-myo-Inositol 3-phosphate phosphohydrolase | H2O + 1D-myo-inositol 3-phosphate(2-) <=> myo-inositol + phosphate | intracellular | 3.1.3.25 | Anae109_3449 or MetaCyc_GHMT_2502_MONOMER | -
MNXR5009_i: dTDPglucose 4,6-hydro-lyase | H2O + dTDP-4-dehydro-6-deoxy-alpha-D-glucose <=> dTDP-alpha-D-glucose | intracellular | 4.2.1.46 | Anae109_1900 or Anae109_4443 or MetaCyc_GHMT_4497_MONOMER | -
MNXR31449_i: dTTP:alpha-D-glucose-1-phosphate thymidylyltransferase | H(+) + diphosphate(3-) + dTDP-alpha-D-glucose <=> H(+) + dTTP(3-) + alpha-D-glucose 1-phosphate(2-) | intracellular | 2.7.7.24, 2.7.7.33 | MetaCyc_GHMT_2502_MONOMER | -
MNXR53829_i: alpha-D-Glucose 1-phosphate 1,6-phosphomutase | beta-D-glucose 6-phosphate(2-) <=> alpha-D-glucose 1-phosphate(2-) | intracellular | 5.4.2.2, 5.4.2.5 | Anae109_0166 or Anae109_1780 | -